Tetrahydrobiopterin metabolism in Bacteroides graminisolvens DSM 19988
Subsystem of AGORA 1.03 Bacteroides graminisolvens DSM 19988, a genome-scale metabolic model of Bacteroides graminisolvens DSM 19988. It holds 3 reactions and 2 genes.

1. 6, 7-Dihydropteridine Reductase (DHPR), EC 1.5.1.34
   6,7-dihydrobiopterin + proton + Nicotinamide adenine dinucleotide - reduced -> Nicotinamide adenine dinucleotide + 5,6,7,8-tetrahydrobiopterin  (cytosol)
   Genes: g.207058.CDS.1950

2. GTP Cyclohydrolase I (GTPCI), EC 3.5.4.16
   GTP + Water -> 7,8-dihydroneopterin 3-triphosphate(4-) + Formate + proton  (cytosol)
   Genes: g.207058.CDS.1498

3. NADPH:6, 7-Dihydropteridine Oxidoreductase Ec:1.5.1.34 (r0398)
   6,7-dihydrobiopterin + proton + Nicotinamide adenine dinucleotide phosphate - reduced -> Nicotinamide adenine dinucleotide phosphate + 5,6,7,8-tetrahydrobiopterin  (cytosol)
   Genes: g.207058.CDS.1950

Genes: g.207058.CDS.1950, g.207058.CDS.1498